Pathway: Biosynthesis of cofactors - Dactylosporangium fulvum (part 2 of 2)
KEGG pathway dfu01240
Organism: Dactylosporangium fulvum (Prokaryotes > Bacteria > Actinomycetota > Dactylosporangium)
The steps and any description are KEGG's general ones. This genome's genes are matched to them by orthology.

Cobalamin biosynthesis, cobyrinate a,c-diamide => cobalamin (module M00122, partly present)
Step 8: Adenosine-GDP-cobinamide + alpha-Ribazole => Cobamide coenzyme. Cobamide coenzyme + GMP <=> Adenosine-GDP-cobinamide + alpha-Ribazole (R05223, EC 2.7.8.26). Catalysed by adenosylcobinamide-GDP ribazoletransferase: Dfulv_39670.

Thiamine biosynthesis, prokaryotes, AIR (+ DXP/glycine) => TMP/TPP (module M00895, partly present)
Step 1: Sulfur-carrier protein => Adenylyl-[sulfur-carrier protein]. Reaction R07459. No gene is listed for this step.
Step 2: Adenylyl-[sulfur-carrier protein] => Thiocarboxy-[sulfur-carrier protein]. Reaction R07461. No gene is listed for this step.
Step 3: New starting compound: Glycine => Iminoglycine. Glycine + Oxygen <=> Iminoglycine + Hydrogen peroxide (R07463, EC 1.4.3.19). Catalysed by glycine oxidase: thiO (Dfulv_39070).
Step 4: 1-Deoxy-D-xylulose 5-phosphate + Iminoglycine + Thiocarboxy-[sulfur-carrier protein] => 2-[(2R,5Z)-2-Carboxy-4-methylthiazol-5(2H)-ylidene]ethyl phosphate. 1-Deoxy-D-xylulose 5-phosphate + Iminoglycine + Thiocarboxy-[sulfur-carrier protein] <=> 2-[(2R,5Z)-2-Carboxy-4-methylthiazol-5(2H)-ylidene]ethyl phosphate + Sulfur-carrier protein + 2 H2O (R10247, EC 2.8.1.10). Catalysed by thiazole synthase: Dfulv_39060.
Step 5: 2-[(2R,5Z)-2-Carboxy-4-methylthiazol-5(2H)-ylidene]ethyl phosphate => 2-(2-Carboxy-4-methylthiazol-5-yl)ethyl phosphate. Reaction R09977. No gene is listed for this step.
Step 6: New starting compound: Aminoimidazole ribotide => 4-Amino-2-methyl-5-(phosphooxymethyl)pyrimidine. Aminoimidazole ribotide + S-Adenosyl-L-methionine <=> 4-Amino-2-methyl-5-(phosphooxymethyl)pyrimidine + 5'-Deoxyadenosine + L-Methionine + Formate + CO (R03472, EC 4.1.99.17). Catalysed by phosphomethylpyrimidine synthase: thiC (Dfulv_39045).
Step 7: 4-Amino-2-methyl-5-(phosphooxymethyl)pyrimidine => 4-Amino-5-hydroxymethyl-2-methylpyrimidine diphosphate. ATP + 4-Amino-2-methyl-5-(phosphooxymethyl)pyrimidine <=> ADP + 4-Amino-5-hydroxymethyl-2-methylpyrimidine diphosphate (R04509, EC 2.7.4.7). Catalysed by hydroxymethylpyrimidine/phosphomethylpyrimidine kinase: thiD (Dfulv_39050).
Step 8: 4-Amino-5-hydroxymethyl-2-methylpyrimidine diphosphate + 2-(2-Carboxy-4-methylthiazol-5-yl)ethyl phosphate => Thiamin monophosphate. 4-Amino-5-hydroxymethyl-2-methylpyrimidine diphosphate + 2-(2-Carboxy-4-methylthiazol-5-yl)ethyl phosphate <=> Thiamin monophosphate + Diphosphate + CO2 (R10712, EC 2.5.1.3). Catalysed by thiamine-phosphate pyrophosphorylase: thiE (Dfulv_39075).
Step 9: Thiamin monophosphate => Thiamin diphosphate. ATP + Thiamin monophosphate <=> ADP + Thiamin diphosphate (R00617, EC 2.7.4.16). Catalysed by thiamine-monophosphate kinase: Dfulv_07560.

Menaquinone biosynthesis, futalosine pathway (module M00930, partly present)
Step 1: Chorismate => 3-[(1-Carboxyvinyl)oxy]benzoate. Chorismate <=> 3-[(1-Carboxyvinyl)oxy]benzoate + H2O (R10666, EC 4.2.1.151). Catalysed by chorismate dehydratase: Dfulv_00935, Dfulv_29045.
Step 2: 3-[(1-Carboxyvinyl)oxy]benzoate => 6-Amino-6-deoxyfutalosine. S-Adenosyl-L-methionine + 3-[(1-Carboxyvinyl)oxy]benzoate + H2O <=> 6-Amino-6-deoxyfutalosine + L-Methionine + HCO3- (R10667, EC 2.5.1.120). Catalysed by aminodeoxyfutalosine synthase: mqnE (Dfulv_00800), mqnE (Dfulv_28960).
Step 3: 6-Amino-6-deoxyfutalosine => Futalosine. Reaction R10695. No gene is listed for this step.
Step 4: Futalosine => Dehypoxanthine futalosine. Futalosine + H2O <=> Dehypoxanthine futalosine + Hypoxanthine (R08587, EC 3.2.2.26). Catalysed by futalosine hydrolase: Dfulv_28925.
Step 5: Dehypoxanthine futalosine => Cyclic dehypoxanthine futalosine. Dehypoxanthine futalosine + S-Adenosyl-L-methionine <=> Cyclic dehypoxanthine futalosine + 5'-Deoxyadenosine + L-Methionine (R08588, EC 1.21.98.1). Catalysed by cyclic dehypoxanthinyl futalosine synthase: mqnC (Dfulv_00985), mqnC (Dfulv_29050).
Step 6: Cyclic dehypoxanthine futalosine => 1,4-Dihydroxy-6-naphthoate. Cyclic dehypoxanthine futalosine <=> 1,4-Dihydroxy-6-naphthoate + Glycerone (R08589, EC 4.1.99.29). Catalysed by 5,8-dihydroxy-2-naphthoate synthase: Dfulv_28970, Dfulv_45705.

C1-unit interconversion, prokaryotes (module M00140, partly present)
Step 1: Tetrahydrofolate => 5,10-Methylenetetrahydrofolate. 5,10-Methylenetetrahydrofolate + Glycine + H2O <=> Tetrahydrofolate + L-Serine (R00945, EC 2.1.2.1). Catalysed by glycine hydroxymethyltransferase: Dfulv_06760, Dfulv_07305, Dfulv_18330, Dfulv_20200, Dfulv_31775, Dfulv_33805.
Step 2: 5,10-Methylenetetrahydrofolate <=> 5,10-Methenyltetrahydrofolate. 5,10-Methylenetetrahydrofolate + NADP+ <=> 5,10-Methenyltetrahydrofolate + NADPH (R01220, EC 1.5.1.5). Catalysed by methylenetetrahydrofolate dehydrogenase (NADP+) / methenyltetrahydrofolate cyclohydrolase: Dfulv_43885, Dfulv_48355.
Step 3: 5,10-Methenyltetrahydrofolate <=> 10-Formyltetrahydrofolate. 5,10-Methenyltetrahydrofolate + H2O <=> 10-Formyltetrahydrofolate + H+ (R01655, EC 3.5.4.9). Catalysed by methylenetetrahydrofolate dehydrogenase (NADP+) / methenyltetrahydrofolate cyclohydrolase: Dfulv_43885, Dfulv_48355.
Step 4: 10-Formyltetrahydrofolate => Tetrahydrofolate. Reaction R00943. No gene is listed for this step.

Further reactions
  Cobalt-sirohydrochlorin => Cobalt-factor III. Cobalt-sirohydrochlorin + S-Adenosyl-L-methionine <=> Cobalt-factor III + S-Adenosyl-L-homocysteine (R05808, EC 2.1.1.151). Catalysed by precorrin-2 C20-methyltransferase / precorrin-3B C17-methyltransferase: Dfulv_12230.
  Cobalt-precorrin 4 => Cobalt-precorrin 5A. Cobalt-precorrin 4 + S-Adenosyl-L-methionine <=> Cobalt-precorrin 5A + S-Adenosyl-L-homocysteine (R05810, EC 2.1.1.271). Catalysed by precorrin-4/cobalt-precorrin-4 C11-methyltransferase: cobM.
  Cobalt-precorrin 6 => Cobalt-dihydro-precorrin 6. Cobalt-precorrin 6 + NADH + H+ <=> Cobalt-dihydro-precorrin 6 + NAD+ (R05812, EC 1.3.1.106). Catalysed by precorrin-6A/cobalt-precorrin-6A reductase: Dfulv_12220.
  Cobalt-dihydro-precorrin 6 => Cobalt-precorrin 7. Cobalt-dihydro-precorrin 6 + S-Adenosyl-L-methionine <=> Cobalt-precorrin 7 + S-Adenosyl-L-homocysteine + CO2 (R07774, EC 2.1.1.196). Catalysed by precorrin-6B C5,15-methyltransferase / cobalt-precorrin-6B C5,C15-methyltransferase: cbiE.
  Cobalt-precorrin 7 => Cobalt-precorrin 8. Cobalt-precorrin 7 + S-Adenosyl-L-methionine <=> Cobalt-precorrin 8 + S-Adenosyl-L-homocysteine (R07775, EC 2.1.1.289). Catalysed by precorrin-6B C5,15-methyltransferase / cobalt-precorrin-6B C5,C15-methyltransferase: cbiE.
  Cobalt-precorrin 8 <=> Cobyrinate (R05814, EC 5.4.99.60). Catalysed by precorrin-8X/cobalt-precorrin-8 methylmutase: Dfulv_12235.
  Cobyrinate => Cob(II)yrinate a,c diamide. Cobyrinate + 2 L-Glutamine + 2 ATP + 2 H2O <=> Cob(II)yrinate a,c diamide + 2 L-Glutamate + 2 ADP + 2 Orthophosphate (R05815, EC 6.3.5.11). Catalysed by cobyrinic acid a,c-diamide synthase: Dfulv_12160.
  (1R,6R)-6-Hydroxy-2-succinylcyclohexa-2,4-diene-1-carboxylate => 2-Succinylbenzoate. 2-Succinylbenzoate + H2O <=> (1R,6R)-6-Hydroxy-2-succinylcyclohexa-2,4-diene-1-carboxylate (R04031, EC 4.2.1.113). Catalysed by o-succinylbenzoate synthase: menC (Dfulv_15535), menC (Dfulv_36645).
  2-Succinylbenzoyl-CoA => 1,4-Dihydroxy-2-naphthoyl-CoA. 2-Succinylbenzoyl-CoA <=> 1,4-Dihydroxy-2-naphthoyl-CoA + H2O (R07263, EC 4.1.3.36). Catalysed by naphthoate synthase: Dfulv_15240.
  Malonyl-[acp] methyl ester => 3-Ketoglutaryl-[acp] methyl ester. Malonyl-[acp] methyl ester + Malonyl-[acyl-carrier protein] <=> 3-Ketoglutaryl-[acp] methyl ester + CO2 + Acyl-carrier protein (R10115, EC 2.3.1.179). Catalysed by 3-oxoacyl-[acyl-carrier-protein] synthase II: Dfulv_12460, Dfulv_12470, fabF (Dfulv_40215).
  3-Ketoglutaryl-[acp] methyl ester => 3-Hydroxyglutaryl-[acp] methyl ester. 3-Ketoglutaryl-[acp] methyl ester + NADPH + H+ <=> 3-Hydroxyglutaryl-[acp] methyl ester + NADP+ (R10116, EC 1.1.1.100). Catalysed by 3-oxoacyl-[acyl-carrier protein] reductase: Dfulv_04495, fabG (Dfulv_05770), Dfulv_09750, Dfulv_14670, Dfulv_15410, Dfulv_18350, Dfulv_18415, Dfulv_25835, Dfulv_31925, Dfulv_31975, Dfulv_35175, Dfulv_46770, Dfulv_46815, fabG (Dfulv_47450).
  Glutaryl-[acp] methyl ester => 3-Ketopimeloyl-[acp] methyl ester. Glutaryl-[acp] methyl ester + Malonyl-[acyl-carrier protein] <=> 3-Ketopimeloyl-[acp] methyl ester + CO2 + Acyl-carrier protein (R10119, EC 2.3.1.179). Catalysed by 3-oxoacyl-[acyl-carrier-protein] synthase II: Dfulv_12460, Dfulv_12470, fabF.
  3-Ketopimeloyl-[acp] methyl ester => 3-Hydroxypimeloyl-[acp] methyl ester. 3-Ketopimeloyl-[acp] methyl ester + NADPH + H+ <=> 3-Hydroxypimeloyl-[acp] methyl ester + NADP+ (R10120, EC 1.1.1.100). Catalysed by 3-oxoacyl-[acyl-carrier protein] reductase: Dfulv_04495, fabG, Dfulv_09750, Dfulv_14670, Dfulv_15410, Dfulv_18350, Dfulv_18415, Dfulv_25835, Dfulv_31925, Dfulv_31975, Dfulv_35175, Dfulv_46770, Dfulv_46815.
  Demethylmenaquinol => Menaquinol. Demethylmenaquinol + S-Adenosyl-L-methionine <=> Menaquinol + S-Adenosyl-L-homocysteine (R09736, EC 2.1.1.163). Catalysed by demethylmenaquinone methyltransferase / 2-methoxy-6-polyprenyl-1,4-benzoquinol methylase: Dfulv_00990.
  4-Hydroxybenzoate + all-trans-Polyprenyl diphosphate => 4-Hydroxy-3-polyprenylbenzoate. all-trans-Polyprenyl diphosphate + 4-Hydroxybenzoate <=> 4-Hydroxy-3-polyprenylbenzoate + Diphosphate (R05000, EC 2.5.1.39). Catalysed by 4-hydroxybenzoate polyprenyltransferase: Dfulv_00755.
  4-Hydroxy-3-polyprenylbenzoate => 2-Polyprenylphenol. 2-Polyprenylphenol + CO2 <=> 4-Hydroxy-3-polyprenylbenzoate (R04985, EC 4.1.1.98). Catalysed by 4-hydroxy-3-polyprenylbenzoate decarboxylase: Dfulv_00760; flavin prenyltransferase: Dfulv_00765.
  2-Methoxy-6-all-trans-polyprenyl-1,4-benzoquinol => 5-Methoxy-2-methyl-3-(all-trans-polyprenyl)benzene-1,4-diol. S-Adenosyl-L-methionine + 2-Methoxy-6-all-trans-polyprenyl-1,4-benzoquinol <=> S-Adenosyl-L-homocysteine + 5-Methoxy-2-methyl-3-(all-trans-polyprenyl)benzene-1,4-diol (R09737, EC 2.1.1.201). Catalysed by demethylmenaquinone methyltransferase / 2-methoxy-6-polyprenyl-1,4-benzoquinol methylase: Dfulv_00990.
  D-Fructose 6-phosphate => D-Mannose 6-phosphate. D-Mannose 6-phosphate <=> D-Fructose 6-phosphate (R00772, EC 5.3.1.8). Catalysed by mannose-6-phosphate isomerase: manA (Dfulv_43180).
  7,8-Dihydroneopterin => 6-(Hydroxymethyl)-7,8-dihydropterin. 7,8-Dihydroneopterin <=> Glycolaldehyde + 6-(Hydroxymethyl)-7,8-dihydropterin (R03504, EC 4.1.2.25). Catalysed by 7,8-dihydroneopterin aldolase/epimerase/oxygenase: folB (Dfulv_03660).
  6-(Hydroxymethyl)-7,8-dihydropterin => Dihydropteroate. 6-(Hydroxymethyl)-7,8-dihydropterin + 4-Aminobenzoate <=> Dihydropteroate + H2O (R03066, EC 2.5.1.15). Catalysed by dihydropteroate synthase: folP (Dfulv_03655), folP (Dfulv_04370).
  6-Hydroxymethyl-7,8-dihydropterin diphosphate => Dihydropteroate. 6-Hydroxymethyl-7,8-dihydropterin diphosphate + 4-Aminobenzoate <=> Diphosphate + Dihydropteroate (R03067, EC 2.5.1.15). Catalysed by dihydropteroate synthase: folP.
  Dihydropteroate => Dihydrofolate. ATP + Dihydropteroate + L-Glutamate <=> ADP + Orthophosphate + Dihydrofolate (R02237, EC 6.3.2.12, 6.3.2.17). Catalysed by dihydrofolate synthase / folylpolyglutamate synthase: Dfulv_42225.
  D-Glucose 1-phosphate => UDP-glucose. UTP + D-Glucose 1-phosphate <=> Diphosphate + UDP-glucose (R00289, EC 2.7.7.9). Catalysed by UTP--glucose-1-phosphate uridylyltransferase: Dfulv_04685.
  UDP-glucose => UDP-glucuronate. UDP-glucose + H2O + 2 NAD+ <=> UDP-glucuronate + 2 NADH + 2 H+ (R00286, EC 1.1.1.22). Catalysed by UDPglucose 6-dehydrogenase: Dfulv_43445.
  2-Oxo-3-hydroxy-4-phosphobutanoate <=> O-Phospho-4-hydroxy-L-threonine. O-Phospho-4-hydroxy-L-threonine + 2-Oxoglutarate <=> 2-Oxo-3-hydroxy-4-phosphobutanoate + L-Glutamate (R05085, EC 2.6.1.52). Catalysed by phosphoserine aminotransferase: serC (Dfulv_45640).
  Pyridoxine phosphate => Pyridoxal phosphate. Pyridoxine phosphate + Oxygen <=> Hydrogen peroxide + Pyridoxal phosphate (R00278, EC 1.4.3.5). Catalysed by pyridoxamine 5'-phosphate oxidase: pdxH (Dfulv_45630), Dfulv_46110.
  D-4'-Phosphopantothenate => (R)-4'-Phosphopantothenoyl-L-cysteine. CTP + D-4'-Phosphopantothenate + L-Cysteine <=> CMP + Diphosphate + (R)-4'-Phosphopantothenoyl-L-cysteine (R04231, EC 6.3.2.5). Catalysed by phosphopantothenoylcysteine decarboxylase / phosphopantothenate---cysteine ligase: coaBC (Dfulv_36905).
  (R)-4'-Phosphopantothenoyl-L-cysteine => Pantetheine 4'-phosphate. (R)-4'-Phosphopantothenoyl-L-cysteine <=> Pantetheine 4'-phosphate + CO2 (R03269, EC 4.1.1.36). Catalysed by phosphopantothenoylcysteine decarboxylase / phosphopantothenate---cysteine ligase: coaBC.
  Pantetheine 4'-phosphate => Dephospho-CoA. ATP + Pantetheine 4'-phosphate <=> Diphosphate + Dephospho-CoA (R03035, EC 2.7.7.3). Catalysed by pantetheine-phosphate adenylyltransferase: coaD (Dfulv_07600).
  (2S)-2-Phospholactate => (2S)-Lactyl-2-diphospho-5'-guanosine. (2S)-2-Phospholactate + GTP <=> (2S)-Lactyl-2-diphospho-5'-guanosine + Diphosphate (R09397, EC 2.7.7.68). Catalysed by 2-phospho-L-lactate/phosphoenolpyruvate guanylyltransferase: cofC (Dfulv_07530).
  (2S)-Lactyl-2-diphospho-5'-guanosine + 7,8-Didemethyl-8-hydroxy-5-deazariboflavin => Coenzyme F420-0. 7,8-Didemethyl-8-hydroxy-5-deazariboflavin + (2S)-Lactyl-2-diphospho-5'-guanosine <=> Coenzyme F420-0 + GMP (R09398, EC 2.7.8.28). Catalysed by LPPG:FO 2-phospho-L-lactate transferase: cofD (Dfulv_43310).
  (2R)-O-Phospho-3-sulfolactate => (2R)-3-Sulfolactate. (2R)-O-Phospho-3-sulfolactate + H2O <=> (2R)-3-Sulfolactate + Orthophosphate (R05789, EC 3.1.3.71). Catalysed by 2-phosphosulfolactate phosphatase: Dfulv_46735.
  Pantothenate => D-4'-Phosphopantothenate. ATP + Pantothenate <=> ADP + D-4'-Phosphopantothenate (R03018, EC 2.7.1.33). Catalysed by type III pantothenate kinase: Dfulv_01315.
  GTP => (8S)-3',8-Cyclo-7,8-dihydroguanosine 5'-triphosphate. GTP + S-Adenosyl-L-methionine + Reduced acceptor <=> (8S)-3',8-Cyclo-7,8-dihydroguanosine 5'-triphosphate + 5'-Deoxyadenosine + L-Methionine + Acceptor (R09394, EC 4.1.99.22). Catalysed by GTP 3',8-cyclase: moaA (Dfulv_48070).
  (8S)-3',8-Cyclo-7,8-dihydroguanosine 5'-triphosphate => Precursor Z. (8S)-3',8-Cyclo-7,8-dihydroguanosine 5'-triphosphate + H2O <=> Precursor Z + Diphosphate (R11372, EC 4.6.1.17). Catalysed by cyclic pyranopterin monophosphate synthase: moaC (Dfulv_48150).
  Adenylated molybdopterin => Molybdoenzyme molybdenum cofactor. Adenylated molybdopterin + Molybdate <=> Molybdoenzyme molybdenum cofactor + AMP + H2O (R09735, EC 2.10.1.1). Catalysed by molybdopterin molybdotransferase: Dfulv_04690, Dfulv_16240, Dfulv_31100, Dfulv_48135.
  3-Aminopropanal => beta-Alanine. 3-Aminopropanal + NAD+ + H2O <=> beta-Alanine + NADH + H+ (R00904, EC 1.2.1.3). Catalysed by aldehyde dehydrogenase (NAD+): Dfulv_05140, Dfulv_23300, Dfulv_37525.
  8-Amino-7-(carboxyamino)nonanoate => Dethiobiotin. 8-Amino-7-(carboxyamino)nonanoate + ATP <=> Dethiobiotin + ADP + Orthophosphate (R12934, EC 6.3.3.3). Catalysed by dethiobiotin synthetase: bioD.
  L-Glutamate => gamma-L-Glutamyl-L-cysteine. ATP + L-Glutamate + L-Cysteine <=> ADP + Orthophosphate + gamma-L-Glutamyl-L-cysteine (R00894, EC 6.3.2.2). Catalysed by glutamate---cysteine ligase: Dfulv_24125, Dfulv_25590, egtA (Dfulv_30235).
  D-Ribose 5-phosphate + D-Glyceraldehyde 3-phosphate + L-Glutamine => Pyridoxal phosphate. D-Ribose 5-phosphate + D-Glyceraldehyde 3-phosphate + L-Glutamine <=> Pyridoxal phosphate + L-Glutamate + 3 H2O + Orthophosphate (R10089, EC 4.3.3.6). Catalysed by pyridoxal 5'-phosphate synthase pdxS subunit: pdxS (Dfulv_37210); pyridoxal 5'-phosphate synthase pdxT subunit: pdxT (Dfulv_37205).
  7,8-Dihydroneopterin 3'-triphosphate => 7,8-Dihydroneopterin. 7,8-Dihydroneopterin 3'-triphosphate + 3 H2O <=> 7,8-Dihydroneopterin + 3 Orthophosphate (R04620, EC 3.1.3.1). Catalysed by alkaline phosphatase D: Dfulv_06235.
  Chorismate => 4-Amino-4-deoxychorismate. Chorismate + L-Glutamine <=> 4-Amino-4-deoxychorismate + L-Glutamate (R01716, EC 2.6.1.85). Catalysed by para-aminobenzoate synthetase component II: Dfulv_00380.
  gamma-Tocopherol => alpha-Tocopherol. S-Adenosyl-L-methionine + gamma-Tocopherol <=> S-Adenosyl-L-homocysteine + alpha-Tocopherol (R07236, EC 2.1.1.95). Catalysed by tocopherol O-methyltransferase: Dfulv_12490.
  delta-Tocopherol => beta-Tocopherol. delta-Tocopherol + S-Adenosyl-L-methionine <=> beta-Tocopherol + S-Adenosyl-L-homocysteine (R07504, EC 2.1.1.95). Catalysed by tocopherol O-methyltransferase: Dfulv_12490.
  Phylloquinone => Phylloquinol. Phylloquinone + NADH + H+ <=> Phylloquinol + NAD+ (R03816, EC 1.6.5.2). Catalysed by NAD(P)H dehydrogenase (quinone): wrbA (Dfulv_21965), Dfulv_24050; NAD(P)H dehydrogenase (quinone): Dfulv_46000.
  Heme => Heme O. Heme + H2O + trans,trans-Farnesyl diphosphate <=> Heme O + Diphosphate (R07411, EC 2.5.1.141). Catalysed by heme o synthase: Dfulv_09605.
  Heme O => Heme A. Heme O + H2O + 2 Acceptor <=> Heme A + 2 Reduced acceptor (R07412, EC 1.17.99.9). Catalysed by heme a synthase: Dfulv_09660.
  GTP => 7,8-Dihydroneopterin 3'-triphosphate. GTP + H2O <=> 7,8-Dihydroneopterin 3'-triphosphate + Formate (R00424, EC 3.5.4.16). Catalysed by GTP cyclohydrolase IA: folE (Dfulv_03605), folE (Dfulv_15360).
  4-Methyl-5-(2-phosphooxyethyl)thiazole + 4-Amino-5-hydroxymethyl-2-methylpyrimidine diphosphate => Thiamin monophosphate. 4-Amino-5-hydroxymethyl-2-methylpyrimidine diphosphate + 4-Methyl-5-(2-phosphooxyethyl)thiazole <=> Diphosphate + Thiamin monophosphate (R03223, EC 2.5.1.3). Catalysed by thiamine-phosphate pyrophosphorylase: thiE.
  Menaquinone => Menaquinol. Menaquinone + H+ + NADH <=> Menaquinol + NAD+ (R02964, EC 1.6.5.2). Catalysed by NAD(P)H dehydrogenase (quinone): wrbA, Dfulv_24050; NAD(P)H dehydrogenase (quinone): Dfulv_46000.
  NAD+ => NADP+. ATP + NAD+ <=> ADP + NADP+ (R00104, EC 2.7.1.23). Catalysed by NAD+ kinase: Dfulv_25380, Dfulv_27930, Dfulv_36460.
  Tetrahydrofolate <=> THF-L-glutamate. ATP + Tetrahydrofolate + L-Glutamate <=> ADP + Orthophosphate + THF-L-glutamate (R00942, EC 6.3.2.17). Catalysed by dihydrofolate synthase / folylpolyglutamate synthase: Dfulv_42225.
  4-Amino-5-hydroxymethyl-2-methylpyrimidine => 4-Amino-2-methyl-5-(phosphooxymethyl)pyrimidine. ATP + 4-Amino-5-hydroxymethyl-2-methylpyrimidine <=> ADP + 4-Amino-2-methyl-5-(phosphooxymethyl)pyrimidine (R03471, EC 2.7.1.49). Catalysed by hydroxymethylpyrimidine/phosphomethylpyrimidine kinase: thiD.
  Enzyme N6-(dihydrolipoyl)lysine <=> Enzyme N6-(lipoyl)lysine. Enzyme N6-(dihydrolipoyl)lysine + NAD+ <=> Enzyme N6-(lipoyl)lysine + NADH + H+ (R07618, EC 1.8.1.4). Catalysed by dihydrolipoyl dehydrogenase: lpdA (Dfulv_39260), lpdA (Dfulv_39690).
  L-Methionine => S-Adenosyl-L-methionine. Orthophosphate + Diphosphate + S-Adenosyl-L-methionine <=> ATP + L-Methionine + H2O (R00177, EC 2.5.1.6). Catalysed by S-adenosylmethionine synthetase: metK (Dfulv_29195), metK (Dfulv_36900).
  Nicotinamide => Nicotinate. Nicotinamide + H2O <=> Nicotinate + Ammonia (R01268, EC 3.5.1.19). Catalysed by nicotinamidase/pyrazinamidase: Dfulv_42685.
  Nicotinate => Nicotinate D-ribonucleotide. Nicotinate D-ribonucleotide + Diphosphate + ADP + Orthophosphate <=> Nicotinate + 5-Phospho-alpha-D-ribose 1-diphosphate + ATP + H2O + H+ (R01724, EC 6.3.4.21). Catalysed by nicotinate phosphoribosyltransferase: Dfulv_42680.
  Cob(I)alamin => Cobamide coenzyme. ATP + Cob(I)alamin <=> Triphosphate + Cobamide coenzyme (R01492, EC 2.5.1.17). Catalysed by cob(I)alamin adenosyltransferase: Dfulv_06820; cob(I)alamin adenosyltransferase: cobO.
  3-(4-Hydroxyphenyl)pyruvate => Homogentisate. 3-(4-Hydroxyphenyl)pyruvate + Oxygen <=> Homogentisate + CO2 (R02521, EC 1.13.11.27). Catalysed by 4-hydroxyphenylpyruvate dioxygenase: hppD (Dfulv_01490).
  L-Cysteine => [Enzyme]-S-sulfanylcysteine. [Enzyme]-cysteine + L-Cysteine <=> [Enzyme]-S-sulfanylcysteine + L-Alanine (R07460, EC 2.8.1.7). Catalysed by cysteine desulfurase: Dfulv_07220, Dfulv_39575.
  Reduced FMN => Dimethylbenzimidazole. Reduced FMN + Oxygen <=> Dimethylbenzimidazole + D-Erythrose 4-phosphate + H2O (R09083, EC 1.13.11.79). Catalysed by 5,6-dimethylbenzimidazole synthase: bluB (Dfulv_23215).
  THF-polyglutamate <=> THF-polyglutamate. ATP + THF-polyglutamate(n) + L-Glutamate <=> ADP + Orthophosphate + THF-polyglutamate(n+1) (R04241, EC 6.3.2.17). Catalysed by dihydrofolate synthase / folylpolyglutamate synthase: Dfulv_42225.

Other genes on the map
  folK (Dfulv_03665): 2-amino-4-hydroxy-6-hydroxymethyldihydropteridine diphosphokinase [K00950; EC 2.7.6.3]

Modules complete in this genome
  Adenine ribonucleotide biosynthesis, IMP => ADP,ATP (M00049)
  Pyrimidine ribonucleotide biosynthesis, UMP => UDP/UTP,CDP/CTP (M00052)
  NAD biosynthesis, aspartate => quinolinate => NAD (M00115)
  Pantothenate biosynthesis, valine/L-aspartate => pantothenate (M00119)
  Heme biosynthesis, plants and bacteria, glutamate => heme (M00121)
  Biotin biosynthesis, pimeloyl-ACP/CoA => biotin (M00123)
  Siroheme biosynthesis, glutamyl-tRNA => siroheme (M00846)
  Lipoic acid biosynthesis, plants and bacteria, octanoyl-ACP => dihydrolipoyl-E2/H (M00881)
  Heme biosynthesis, bacteria, glutamyl-tRNA => coproporphyrin III => heme (M00926)
  Pyridoxal phosphate biosynthesis, R5P + glyceraldehyde-3P + glutamine => pyridoxal-P (M00916)
